Arginine and proline metabolism in Caenorhabditis elegans
Subsystem of iCEL1314 (mxl6w94/C.elegans-longevity-simulation), a genome-scale metabolic model of Caenorhabditis elegans. It holds 23 reactions and 33 genes.
The model file names no subsystems; reactions are grouped by the subsystem or pathway that their identifiers have in BiGG, VMH, KEGG or MetaCyc, so a group may be only a fragment of its pathway.

- trans-4-Hydroxy-L-proline + NADP+ <-> L-1-Pyrroline-3-hydroxy-5-carboxylate + 2 H+ + NADPH in the mitochondria. trans-4-Hydroxy-L-proline:NADP+ 5-oxidoreductase (EC 1.5.1.2), encoded by pycr-1 [WBGene00010924] or pycr-4 [WBGene00018904].
- NAD+ + trans-4-Hydroxy-L-proline <-> L-1-Pyrroline-3-hydroxy-5-carboxylate + 2 H+ + NADH in the mitochondria. trans-4-Hydroxy-L-proline:NAD+ 5-oxidoreductase (EC 1.5.1.2), encoded by pycr-1 [WBGene00010924] or pycr-4 [WBGene00018904].
- 2-Oxoglutarate + L-erythro-4-Hydroxyglutamate -> L-Glutamate + 4-Hydroxy-2-oxoglutarate in the cytosol. L-erythro-4-hydroxyglutamate:2-oxoglutarate aminotransferase (EC 2.6.1.1), encoded by got-1.2 [WBGene00020146].
- 4-Hydroxy-2-oxoglutarate <-> Pyruvate + Glyoxylate in the cytosol. D-4-Hydroxy-2-oxoglutarate glyoxylate-lyase (EC 4.1.3.16), no gene assigned.
- 2-Oxoglutarate + O2 + L-Proline -> trans-4-Hydroxy-L-proline + CO2 + Succinate in the cytosol. L-Proline,2-oxoglutarate:oxygen oxidoreductase (4-hydroxylating) (EC 1.14.11.2), encoded by C14E2.4 [WBGene00015773] or Y43F8B.19 [WBGene00077688] or dpy-18 [WBGene00001077] or phy-2 [WBGene00004025] or phy-3 [WBGene00004026] or phy-4 [WBGene00012815].
- H2O + N2-Acetyl-L-ornithine <-> Ornithine + Acetate in the cytosol. N2-Acetyl-L-ornithine amidohydrolase (EC 3.5.1.14, 3.5.1.16), encoded by C06A6.4 [WBGene00015509] or C10C5.3 [WBGene00007507] or C10C5.4 [WBGene00007508] or C10C5.5 [WBGene00007509] or C44E12.1 [WBGene00016657].
- Ornithine + H+ -> Putrescine + CO2 in the cytosol. L-ornithine carboxy-lyase (putrescine-forming) (EC 4.1.1.17), encoded by azin-1 [WBGene00018764] or odc-1 [WBGene00003844].
- Putrescine + Acetyl-CoA -> CoA + H+ + N-Acetylputrescine in the cytosol. acetyl-CoA:putrescine N-acetyltransferase (EC 2.3.1.57), encoded by D2023.4 [WBGene00008408].
- O2 + H2O + N-Acetylputrescine -> N4-Acetylaminobutanal + Hydrogen peroxide + Ammonium in the cytosol. N-Acetylputrescine:oxygen oxidoreductase (deaminating) (flavin-containing) (EC 1.4.3.4), encoded by amx-2 [WBGene00000138].
- H2O + N4-Acetylaminobutanal + NAD+ -> 2 H+ + NADH + 4-Acetamidobutanoate in the cytosol. N4-Acetylaminobutanal:NAD+ oxidoreductase (EC 1.2.1.3), encoded by alh-2 [WBGene00000108] or alh-4 [WBGene00000110] or alh-11 [WBGene00000117] or alh-12 [WBGene00000118].
- H2O + 4-Acetamidobutanoate -> Acetate + 4-Aminobutanoate in the cytosol. 4-acetamidobutanoate amidohydrolase (EC 3.5.1.63), no gene assigned.
- Ornithine + 2-Oxoglutarate <-> L-Glutamate + L-Glutamate 5-semialdehyde in the mitochondria. L-Ornithine:2-oxo-acid aminotransferase (EC 2.6.1.13), encoded by oatr-1 [WBGene00015814].
- H2O + L-Glutamate 5-semialdehyde + NAD+ -> L-Glutamate + NADH + 2 H+ in the mitochondria. L-Glutamate 5-semialdehyde:NAD+ oxidoreductase (EC 1.2.1.88), encoded by alh-6 [WBGene00000112].
- ATP + L-Glutamate -> ADP + L-Glutamate 5-phosphate in the mitochondria. ATP:L-glutamate 5-phosphotransferase (EC 2.7.2.11), encoded by alh-13 [WBGene00011938].
- NADPH + L-Glutamate 5-phosphate + H+ -> NADP+ + L-Glutamate 5-semialdehyde + Phosphate in the mitochondria. L-glutamate-5-semialdehyde:NADP+ 5-oxidoreductase (phosphorylating) (EC 1.2.1.41), encoded by alh-13 [WBGene00011938].
- L-4-Hydroxyglutamate semialdehyde + H2O + NAD+ -> L-erythro-4-Hydroxyglutamate + NADH + 2 H+ in the mitochondria. L-erythro-4-Hydroxyglutamate:NAD+ oxidoreductase (EC 1.2.1.88), encoded by alh-6 [WBGene00000112].
- L-erythro-4-Hydroxyglutamate + 2-Oxoglutarate -> 4-Hydroxy-2-oxoglutarate + L-Glutamate in the mitochondria. L-erythro-4-hydroxyglutamate:2-oxoglutarate aminotransferase (EC 2.6.1.1), encoded by got-2.1 [WBGene00016652] or got-2.2 [WBGene00015778].
- 4-Hydroxy-2-oxoglutarate <-> Glyoxylate + Pyruvate in the mitochondria. D-4-Hydroxy-2-oxoglutarate glyoxylate-lyase (EC 4.1.3.16), no gene assigned.
- L-Arginine + ATP <-> L-Arginine phosphate + ADP + H+ in the cytosol. ATP:L-arginine Nomega-phosphotransferase (EC 2.7.3.3), encoded by argk-1 [WBGene00009706] or W10C8.5 [WBGene00021128] or ZC434.8 [WBGene00013894] or F32B5.1 [WBGene00017975].
- L-Arginine + H2O -> Urea + Ornithine in the cytosol. L-Arginine amidinohydrolase (EC 3.5.3.1), encoded by argn-1 [WBGene00020658].
- 2 H+ + NADH + 1-Pyrroline-5-carboxylate -> NAD+ + L-Proline in the mitochondria. L-Proline:NAD+ 5-oxidoreductase (EC 1.5.1.2), encoded by pycr-1 [WBGene00010924] or pycr-4 [WBGene00018904].
- FAD + L-Proline -> H+ + FADH2 + 1-Pyrroline-5-carboxylate in the mitochondria. L-proline:(acceptor) oxidoreductase (EC 1.5.-.-), encoded by prdh-1 [WBGene00007197].
- NADPH + 2 H+ + 1-Pyrroline-5-carboxylate -> NADP+ + L-Proline in the mitochondria. L-Proline:NADP+ 5-oxidoreductase (EC 1.5.1.2), encoded by pycr-1 [WBGene00010924] or pycr-4 [WBGene00018904].

Genes: pycr-1, pycr-4, got-1.2, alh-2, alh-4, alh-11, alh-12, alh-13, prdh-1, C14E2.4, Y43F8B.19, dpy-18, phy-2, phy-3, phy-4, azin-1, odc-1, C06A6.4, C10C5.3, C10C5.4, C10C5.5, C44E12.1, alh-6, amx-2, oatr-1, got-2.1, got-2.2, D2023.4, argk-1, W10C8.5, ZC434.8, F32B5.1, argn-1